One subsystem of Generic genome-scale metabolic model of Homo sapiens (QuantitativeBiology/ai-hackathon-humangem), a genome-scale metabolic model of Homo sapiens: 20 reactions and 37 genes.

- chylomicron → chylomicron remnant + 77243 TAG-chylomicron pool in the extracellular. lipoprotein lipase (chylomicron) (EC 3.1.1.34, 3.1.1.23), encoded by MGLL or ABHD12 or SDC1 or ABHD6 or LPL or GPIHBP1. PMID 3942763, 1279089, 5057882, 8728311, 16200213.
- H2O + TAG-chylomicron pool → 1,2-diacylglycerol-chylomicron pool + fatty acid-chylomicron pool in the extracellular. triacylglycerol acylhydrolase (EC 3.1.1.34), encoded by LPL.
- 1,2-diacylglycerol-chylomicron pool + H2O → 1-acylglycerol-chylomicron pool + fatty acid-chylomicron pool in the extracellular. 1,2-diacyl-sn-glycerol acylhydrolase (EC 3.1.1.3), encoded by PNPLA4 or LIPE or PNPLA3 or LIPG or AADAC or DAGLA or DAGLB or LIPC or CEL or PNLIP or PNPLA2 or LIPF or PNLIPRP1 or PNLIPRP3 or PNLIPRP2. PMID 11040182, 1379598, 11812220, 15224187.
- 1-acylglycerol-chylomicron pool + H2O → fatty acid-chylomicron pool + glycerol in the cytosol. 1-acylglycerol acylhydrolase (EC 3.1.1.23), encoded by MGLL or ABHD12 or ABHD6. PMID 2318975, 15272052, 8526865, 889853, 9341166.
- 1,2-diacylglycerol-LD-PI pool + H2O → 1-acylglycerol-LD-PI pool + H+ + fatty acid pool in the cytosol. 1,2-diacyl-sn-glycerol acylhydrolase (EC 3.1.1.3), encoded by PNPLA4 or LIPE or PNPLA3 or LIPG or AADAC or DAGLA or DAGLB or LIPC or CEL or PNLIP or PNPLA2 or LIPF or PNLIPRP1 or PNLIPRP3 or PNLIPRP2. PMID 11812220, 15224187.
- 1-acylglycerol-LD-PI pool + H2O → glycerol + H+ + fatty acid pool in the cytosol. 1-acylglycerol acylhydrolase (EC 3.1.1.23), encoded by MGLL or ABHD12 or ABHD6. PMID 15272052, 8526865, 889853, 9341166.
- 1,2-diacylglycerol-LD-PC pool + H2O → 1-acylglycerol-LD-PC pool + H+ + fatty acid pool in the cytosol. 1,2-diacyl-sn-glycerol acylhydrolase (EC 3.1.1.3), encoded by PNPLA4 or LIPE or PNPLA3 or LIPG or AADAC or DAGLA or DAGLB or LIPC or CEL or PNLIP or PNPLA2 or LIPF or PNLIPRP1 or PNLIPRP3 or PNLIPRP2. PMID 11812220, 15224187.
- 1-acylglycerol-LD-PC pool + H2O → glycerol + H+ + fatty acid pool in the cytosol. 1-acylglycerol acylhydrolase (EC 3.1.1.23), encoded by MGLL or ABHD12 or ABHD6. PMID 15272052, 8526865, 889853, 9341166.
- 1,2-diacylglycerol-LD-PE pool + H2O → 1-acylglycerol-LD-PE pool + H+ + fatty acid pool in the cytosol. 1,2-diacyl-sn-glycerol acylhydrolase (EC 3.1.1.3), encoded by PNPLA4 or LIPE or PNPLA3 or LIPG or AADAC or DAGLA or DAGLB or LIPC or CEL or PNLIP or PNPLA2 or LIPF or PNLIPRP1 or PNLIPRP3 or PNLIPRP2. PMID 11812220, 15224187.
- 1-acylglycerol-LD-PE pool + H2O → glycerol + H+ + fatty acid pool in the cytosol. 1-acylglycerol acylhydrolase (EC 3.1.1.23), encoded by MGLL or ABHD12 or ABHD6. PMID 15272052, 8526865, 889853, 9341166.
- 1,2-diacylglycerol-LD-PS pool + H2O → 1-acylglycerol-LD-PS pool + H+ + fatty acid pool in the cytosol. 1,2-diacyl-sn-glycerol acylhydrolase (EC 3.1.1.3), encoded by PNPLA4 or LIPE or PNPLA3 or LIPG or AADAC or DAGLA or DAGLB or LIPC or CEL or PNLIP or PNPLA2 or LIPF or PNLIPRP1 or PNLIPRP3 or PNLIPRP2. PMID 11812220, 15224187.
- 1-acylglycerol-LD-PS pool + H2O → glycerol + H+ + fatty acid pool in the cytosol. 1-acylglycerol acylhydrolase (EC 3.1.1.23), encoded by MGLL or ABHD12 or ABHD6. PMID 15272052, 8526865, 889853, 9341166.
- 1,2-diacylglycerol-LD-SM pool + H2O → 1-acylglycerol-LD-SM pool + H+ + fatty acid pool in the cytosol. 1,2-diacyl-sn-glycerol acylhydrolase (EC 3.1.1.3), encoded by PNPLA4 or LIPE or PNPLA3 or LIPG or AADAC or DAGLA or DAGLB or LIPC or CEL or PNLIP or PNPLA2 or LIPF or PNLIPRP1 or PNLIPRP3 or PNLIPRP2. PMID 11812220, 15224187.
- 1-acylglycerol-LD-SM pool + H2O → glycerol + H+ + fatty acid pool in the cytosol. 1-acylglycerol acylhydrolase (EC 3.1.1.23), encoded by MGLL or ABHD12 or ABHD6. PMID 15272052, 8526865, 889853, 9341166.
- DHAP + acyl-CoA pool → acylglycerone-phosphate + CoA in the cytosol. Acyl-CoA:glycerone-phosphate O-acyltransferase (EC 2.3.1.42), encoded by GNPAT.
- 1,2-diacylglycerol-LD-TAG pool + ATP → ADP + H+ + phosphatidate-LD-TAG pool in the cytosol. ATP:1,2-diacylglycerol 3-phosphotransferase (EC 2.7.1.107), encoded by DGKG or DGKA or DGKD or DGKH or DGKB or DGKQ or DGKZ or DGKE or DGKI or DGKK.
- 1,2-diacylglycerol-LD-TAG pool + acyl-CoA pool → CoA + TAG-LD pool in the cytosol. acyl-CoA:1,2-diacyl-sn-glycerol O-acyltransferase (EC 2.3.1.20, 2.3.1.22), encoded by DGAT2 or MOGAT3 or MOGAT1 or MOGAT2 or DGAT1. PMID 9789033.
- H2O + TAG-LD pool → 1,2-diacylglycerol-LD-TAG pool + H+ + fatty acid pool in the cytosol. triacylglycerol acylhydrolase (EC 3.1.1.3), encoded by PNPLA4 or LIPE or PNPLA3 or LIPG or AADAC or DAGLA or DAGLB or LIPC or CEL or PNLIP or PNPLA2 or LIPF or PNLIPRP1 or PNLIPRP3 or PNLIPRP2. PMID 11812220, 15224187.
- 1,2-diacylglycerol-LD-TAG pool + H2O → 1-acylglycerol-LD-TG1 pool + H+ + fatty acid pool in the cytosol. 1,2-diacyl-sn-glycerol acylhydrolase (EC 3.1.1.3), encoded by PNPLA4 or LIPE or PNPLA3 or LIPG or AADAC or DAGLA or DAGLB or LIPC or CEL or PNLIP or PNPLA2 or LIPF or PNLIPRP1 or PNLIPRP3 or PNLIPRP2. PMID 11812220, 15224187.
- 1-acylglycerol-LD-TG1 pool + H2O → glycerol + H+ + fatty acid pool in the cytosol. 1-acylglycerol acylhydrolase (EC 3.1.1.23), encoded by MGLL or ABHD12 or ABHD6. PMID 15272052, 8526865, 889853, 9341166.

Subsystem: Acylglycerides metabolism